AGORA2 Helicobacter pylori GAM252Bi: Inositol phosphate metabolism
Organism: Helicobacter pylori GAM252Bi
3 reactions and 4 genes.
Reactions are grouped by the subsystem they have in other AGORA2 strains.

reaction | equation | compartment | EC | gene rule | PMID
MI145PK: Inositol-1, 4, 5-Trisphosphate 3-Kinase | ATP + 1D-myo-inositol 1,4,5-trisphosphate(6-) -> ADP + proton + 1D-myo-inositol 1,3,4,5-tetrakisphosphate(8-) | cytoplasm | - | HMPREF1413_RS07075 or WP_001949946.1 | -
MINOHPPH: myo-Inositol-hexakisphosphate 6-phosphohydrolase | Water + myo-inositol hexakisphosphate(12-) <-> myo-inositol 1,3,4,5,6-pentakisphosphate(10-) + hydrogenphosphate | cytoplasm | - | HMPREF1413_RS04060 | -
PMIPPT: ATP:1-phosphatidyl-1D-myo-inositol-4-phosphate 5-phosphotransferase | ATP + 1-phosphatidyl-1D-myo-inositol 4-phosphate(3-) <-> ADP + proton + phosphatidylinositol 4,5-bisphosphate | cytoplasm | - | WP_001164295.1 | -